Fatty acid biosynthesis - Streptococcus pneumoniae OXC141 (serotype 3)
KEGG pathway snx00061
Organism: Streptococcus pneumoniae OXC141 (serotype 3) (Prokaryotes > Bacteria > Bacilli > Streptococcus)
Genes are placed on KEGG's reference pathway by orthology. The organism may not use every step.
Class: Metabolism > Lipid metabolism

Fatty acid biosynthesis, elongation (module M00083, complete in this genome)
1. Acetyl-[acyl-carrier protein] + Malonyl-[acyl-carrier protein] => Acetoacetyl-[acp]. Acetyl-[acyl-carrier protein] + Malonyl-[acyl-carrier protein] <=> Acetoacetyl-[acp] + CO2 + Acyl-carrier protein (R04355, EC 2.3.1.179). Catalysed by 3-oxoacyl-[acyl-carrier-protein] synthase II: fabF (SPNOXC04090).
2. Acetoacetyl-[acp] <=> (3R)-3-Hydroxybutanoyl-[acyl-carrier protein]. (3R)-3-Hydroxybutanoyl-[acyl-carrier protein] + NADP+ <=> Acetoacetyl-[acp] + NADPH + H+ (R04533, EC 1.1.1.100). Catalysed by 3-oxoacyl-[acyl-carrier protein] reductase: fabG (SPNOXC04080), SPNOXC07190.
3. (3R)-3-Hydroxybutanoyl-[acyl-carrier protein] <=> But-2-enoyl-[acyl-carrier protein]. (3R)-3-Hydroxybutanoyl-[acyl-carrier protein] <=> But-2-enoyl-[acyl-carrier protein] + H2O (R04428, EC 4.2.1.59). Catalysed by 3-hydroxyacyl-[acyl-carrier-protein] dehydratase: fabZ (SPNOXC04110).
4. But-2-enoyl-[acyl-carrier protein] <=> Butyryl-[acp]. Butyryl-[acp] + NAD+ <=> But-2-enoyl-[acyl-carrier protein] + NADH + H+ (R04429, EC 1.3.1.9). Catalysed by enoyl-[acyl-carrier protein] reductase II: fabK (SPNOXC04060).
5. Butyryl-[acp] + Malonyl-[acyl-carrier protein] => 3-Oxohexanoyl-[acp]. Butyryl-[acp] + Malonyl-[acyl-carrier protein] <=> 3-Oxohexanoyl-[acp] + CO2 + Acyl-carrier protein (R04952, EC 2.3.1.179). Catalysed by 3-oxoacyl-[acyl-carrier-protein] synthase II: fabF.
6. 3-Oxohexanoyl-[acp] <=> (3R)-3-Hydroxyhexanoyl-[acyl-carrier protein]. (3R)-3-Hydroxyhexanoyl-[acyl-carrier protein] + NADP+ <=> 3-Oxohexanoyl-[acp] + NADPH + H+ (R04953, EC 1.1.1.100). Catalysed by 3-oxoacyl-[acyl-carrier protein] reductase: fabG, SPNOXC07190.
7. (3R)-3-Hydroxyhexanoyl-[acyl-carrier protein] <=> trans-Hex-2-enoyl-[acp]. (3R)-3-Hydroxyhexanoyl-[acyl-carrier protein] <=> trans-Hex-2-enoyl-[acp] + H2O (R04954, EC 4.2.1.59). Catalysed by 3-hydroxyacyl-[acyl-carrier-protein] dehydratase: fabZ.
8. trans-Hex-2-enoyl-[acp] <=> Hexanoyl-[acp]. Hexanoyl-[acp] + NAD+ <=> trans-Hex-2-enoyl-[acp] + NADH + H+ (R04955, EC 1.3.1.9). Catalysed by enoyl-[acyl-carrier protein] reductase II: fabK.
9. Hexanoyl-[acp] + Malonyl-[acyl-carrier protein] => 3-Oxooctanoyl-[acp]. Hexanoyl-[acp] + Malonyl-[acyl-carrier protein] <=> 3-Oxooctanoyl-[acp] + CO2 + Acyl-carrier protein (R04957, EC 2.3.1.179). Catalysed by 3-oxoacyl-[acyl-carrier-protein] synthase II: fabF.
10. 3-Oxooctanoyl-[acp] <=> (3R)-3-Hydroxyoctanoyl-[acyl-carrier protein]. (3R)-3-Hydroxyoctanoyl-[acyl-carrier protein] + NADP+ <=> 3-Oxooctanoyl-[acp] + NADPH + H+ (R04536, EC 1.1.1.100). Catalysed by 3-oxoacyl-[acyl-carrier protein] reductase: fabG, SPNOXC07190.
11. (3R)-3-Hydroxyoctanoyl-[acyl-carrier protein] <=> trans-Oct-2-enoyl-[acp]. (3R)-3-Hydroxyoctanoyl-[acyl-carrier protein] <=> trans-Oct-2-enoyl-[acp] + H2O (R04537, EC 4.2.1.59). Catalysed by 3-hydroxyacyl-[acyl-carrier-protein] dehydratase: fabZ.
12. trans-Oct-2-enoyl-[acp] <=> Octanoyl-[acp]. Octanoyl-[acp] + NAD+ <=> trans-Oct-2-enoyl-[acp] + NADH + H+ (R04958, EC 1.3.1.9). Catalysed by enoyl-[acyl-carrier protein] reductase II: fabK.
13. Octanoyl-[acp] + Malonyl-[acyl-carrier protein] => 3-Oxodecanoyl-[acp]. Octanoyl-[acp] + Malonyl-[acyl-carrier protein] <=> 3-Oxodecanoyl-[acp] + CO2 + Acyl-carrier protein (R04960, EC 2.3.1.179). Catalysed by 3-oxoacyl-[acyl-carrier-protein] synthase II: fabF.
14. 3-Oxodecanoyl-[acp] <=> (3R)-3-Hydroxydecanoyl-[acyl-carrier protein]. (3R)-3-Hydroxydecanoyl-[acyl-carrier protein] + NADP+ <=> 3-Oxodecanoyl-[acp] + NADPH (R04534, EC 1.1.1.100). Catalysed by 3-oxoacyl-[acyl-carrier protein] reductase: fabG, SPNOXC07190.
15. (3R)-3-Hydroxydecanoyl-[acyl-carrier protein] <=> trans-Dec-2-enoyl-[acp]. (3R)-3-Hydroxydecanoyl-[acyl-carrier protein] <=> trans-Dec-2-enoyl-[acp] + H2O (R04535, EC 4.2.1.59). Catalysed by 3-hydroxyacyl-[acyl-carrier-protein] dehydratase: fabZ.
16. trans-Dec-2-enoyl-[acp] <=> Decanoyl-[acp]. Decanoyl-[acp] + NAD+ <=> trans-Dec-2-enoyl-[acp] + NADH + H+ (R04961, EC 1.3.1.9). Catalysed by enoyl-[acyl-carrier protein] reductase II: fabK.
17. Decanoyl-[acp] + Malonyl-[acyl-carrier protein] => 3-Oxododecanoyl-[acp]. Decanoyl-[acp] + Malonyl-[acyl-carrier protein] <=> 3-Oxododecanoyl-[acp] + CO2 + Acyl-carrier protein (R04963, EC 2.3.1.179). Catalysed by 3-oxoacyl-[acyl-carrier-protein] synthase II: fabF.
18. 3-Oxododecanoyl-[acp] <=> (3R)-3-Hydroxydodecanoyl-[acyl-carrier protein]. (3R)-3-Hydroxydodecanoyl-[acyl-carrier protein] + NADP+ <=> 3-Oxododecanoyl-[acp] + NADPH + H+ (R04964, EC 1.1.1.100). Catalysed by 3-oxoacyl-[acyl-carrier protein] reductase: fabG, SPNOXC07190.
19. (3R)-3-Hydroxydodecanoyl-[acyl-carrier protein] <=> trans-Dodec-2-enoyl-[acp]. (3R)-3-Hydroxydodecanoyl-[acyl-carrier protein] <=> trans-Dodec-2-enoyl-[acp] + H2O (R04965, EC 4.2.1.59). Catalysed by 3-hydroxyacyl-[acyl-carrier-protein] dehydratase: fabZ.
20. trans-Dodec-2-enoyl-[acp] <=> Dodecanoyl-[acyl-carrier protein]. Dodecanoyl-[acyl-carrier protein] + NAD+ <=> trans-Dodec-2-enoyl-[acp] + NADH + H+ (R04724, EC 1.3.1.9). Catalysed by enoyl-[acyl-carrier protein] reductase II: fabK.
21. Dodecanoyl-[acyl-carrier protein] + Malonyl-[acyl-carrier protein] => 3-Oxotetradecanoyl-[acp]. Dodecanoyl-[acyl-carrier protein] + Malonyl-[acyl-carrier protein] <=> 3-Oxotetradecanoyl-[acp] + CO2 + Acyl-carrier protein (R04726, EC 2.3.1.179). Catalysed by 3-oxoacyl-[acyl-carrier-protein] synthase II: fabF.
22. 3-Oxotetradecanoyl-[acp] <=> (3R)-3-Hydroxytetradecanoyl-[acyl-carrier protein]. (3R)-3-Hydroxytetradecanoyl-[acyl-carrier protein] + NADP+ <=> 3-Oxotetradecanoyl-[acp] + NADPH + H+ (R04566, EC 1.1.1.100). Catalysed by 3-oxoacyl-[acyl-carrier protein] reductase: fabG, SPNOXC07190.
23. (3R)-3-Hydroxytetradecanoyl-[acyl-carrier protein] <=> trans-Tetradec-2-enoyl-[acp]. (3R)-3-Hydroxytetradecanoyl-[acyl-carrier protein] <=> trans-Tetradec-2-enoyl-[acp] + H2O (R04568, EC 4.2.1.59). Catalysed by 3-hydroxyacyl-[acyl-carrier-protein] dehydratase: fabZ.
24. trans-Tetradec-2-enoyl-[acp] <=> Tetradecanoyl-[acp]. Tetradecanoyl-[acp] + NAD+ <=> trans-Tetradec-2-enoyl-[acp] + NADH + H+ (R04966, EC 1.3.1.9). Catalysed by enoyl-[acyl-carrier protein] reductase II: fabK.
25. Tetradecanoyl-[acp] + Malonyl-[acyl-carrier protein] => 3-Oxohexadecanoyl-[acp]. Tetradecanoyl-[acp] + Malonyl-[acyl-carrier protein] <=> 3-Oxohexadecanoyl-[acp] + CO2 + Acyl-carrier protein (R04968, EC 2.3.1.179). Catalysed by 3-oxoacyl-[acyl-carrier-protein] synthase II: fabF.
26. 3-Oxohexadecanoyl-[acp] <=> (3R)-3-Hydroxypalmitoyl-[acyl-carrier protein]. (3R)-3-Hydroxypalmitoyl-[acyl-carrier protein] + NADP+ <=> 3-Oxohexadecanoyl-[acp] + NADPH + H+ (R04543, EC 1.1.1.100). Catalysed by 3-oxoacyl-[acyl-carrier protein] reductase: fabG, SPNOXC07190.
27. (3R)-3-Hydroxypalmitoyl-[acyl-carrier protein] <=> trans-Hexadec-2-enoyl-[acp]. (3R)-3-Hydroxypalmitoyl-[acyl-carrier protein] <=> trans-Hexadec-2-enoyl-[acp] + H2O (R04544, EC 4.2.1.59). Catalysed by 3-hydroxyacyl-[acyl-carrier-protein] dehydratase: fabZ.
28. trans-Hexadec-2-enoyl-[acp] <=> Hexadecanoyl-[acp]. Hexadecanoyl-[acp] + NAD+ <=> trans-Hexadec-2-enoyl-[acp] + NADH + H+ (R04969, EC 1.3.1.9). Catalysed by enoyl-[acyl-carrier protein] reductase II: fabK.

Fatty acid biosynthesis, initiation (module M00082, complete in this genome)
1. Acetyl-CoA <=> Malonyl-CoA. ATP + Acetyl-CoA + HCO3- <=> ADP + Orthophosphate + Malonyl-CoA (R00742, EC 6.4.1.2). Catalysed by acetyl-CoA carboxylase, biotin carboxylase subunit: accC (SPNOXC04120); acetyl-CoA carboxylase carboxyl transferase subunit alpha: accA (SPNOXC04140); acetyl-CoA carboxylase carboxyl transferase subunit beta: accD (SPNOXC04130); acetyl-CoA carboxylase biotin carboxyl carrier protein: fabE (SPNOXC04100).
2. Malonyl-CoA => Malonyl-[acyl-carrier protein]. Malonyl-CoA + Acyl-carrier protein <=> CoA + Malonyl-[acyl-carrier protein] (R01626, EC 2.3.1.39). Catalysed by [acyl-carrier-protein] S-malonyltransferase: fabD (SPNOXC04070).
3. From the substrate of step 1: Acetyl-CoA => Acetyl-[acyl-carrier protein]. Reaction R01624. No gene is listed for this step.
4. Acetyl-[acyl-carrier protein] + Malonyl-[acyl-carrier protein] => Acetoacetyl-[acp]. Reaction R04355 (fabF), as in step 1 of module M00083.
* Alternative to steps 3-4: Acetyl-CoA + Malonyl-[acyl-carrier protein] => Acetoacetyl-[acp]. Acetyl-CoA + Malonyl-[acyl-carrier protein] <=> Acetoacetyl-[acp] + CoA + CO2 (R10707, EC 2.3.1.180). Catalysed by 3-oxoacyl-[acyl-carrier-protein] synthase III: fabH (SPNOXC04040).

Further reactions
* Acyl-[acyl-carrier protein] + Malonyl-[acyl-carrier protein] => 3-Oxoacyl-[acyl-carrier protein]. Acyl-[acyl-carrier protein] + Malonyl-[acyl-carrier protein] <=> 3-Oxoacyl-[acyl-carrier protein] + CO2 + Acyl-carrier protein (R02768, EC 2.3.1.179). Catalysed by 3-oxoacyl-[acyl-carrier-protein] synthase II: fabF.
* 3-Oxoacyl-[acyl-carrier protein] <=> (3R)-3-Hydroxyacyl-[acyl-carrier protein]. (3R)-3-Hydroxyacyl-[acyl-carrier protein] + NADP+ <=> 3-Oxoacyl-[acyl-carrier protein] + NADPH + H+ (R02767, EC 1.1.1.100). Catalysed by 3-oxoacyl-[acyl-carrier protein] reductase: fabG, SPNOXC07190.
* (3R)-3-Hydroxyacyl-[acyl-carrier protein] <=> trans-2,3-Dehydroacyl-[acyl-carrier protein]. (3R)-3-Hydroxyacyl-[acyl-carrier protein] <=> trans-2,3-Dehydroacyl-[acyl-carrier protein] + H2O (R10208, EC 4.2.1.59). Catalysed by 3-hydroxyacyl-[acyl-carrier-protein] dehydratase: fabZ.
* trans-2,3-Dehydroacyl-[acyl-carrier protein] <=> Acyl-[acyl-carrier protein]. Acyl-[acyl-carrier protein] + NAD+ <=> trans-2,3-Dehydroacyl-[acyl-carrier protein] + NADH + H+ (R01403, EC 1.3.1.9). Catalysed by enoyl-[acyl-carrier protein] reductase II: fabK.
* Hexadecanoyl-[acp] + Malonyl-[acyl-carrier protein] => 3-Oxostearoyl-[acp]. Hexadecanoyl-[acp] + Malonyl-[acyl-carrier protein] <=> 3-Oxostearoyl-[acp] + Acyl-carrier protein + CO2 (R07762, EC 2.3.1.179). Catalysed by 3-oxoacyl-[acyl-carrier-protein] synthase II: fabF.
* 3-Oxostearoyl-[acp] <=> (3R)-3-Hydroxyoctadecanoyl-[acyl-carrier protein]. 3-Oxostearoyl-[acp] + NADPH + H+ <=> (3R)-3-Hydroxyoctadecanoyl-[acyl-carrier protein] + NADP+ (R07763, EC 1.1.1.100). Catalysed by 3-oxoacyl-[acyl-carrier protein] reductase: fabG, SPNOXC07190.
* (3R)-3-Hydroxyoctadecanoyl-[acyl-carrier protein] <=> (2E)-Octadecenoyl-[acp]. (3R)-3-Hydroxyoctadecanoyl-[acyl-carrier protein] <=> (2E)-Octadecenoyl-[acp] + H2O (R07764, EC 2.3.1.-, 4.2.1.-). Catalysed by 3-hydroxyacyl-[acyl-carrier-protein] dehydratase: fabZ.
* (2E)-Octadecenoyl-[acp] <=> Octadecanoyl-[acyl-carrier protein]. (2E)-Octadecenoyl-[acp] + NADH + H+ <=> Octadecanoyl-[acyl-carrier protein] + NAD+ (R07765, EC 1.3.1.9). Catalysed by enoyl-[acyl-carrier protein] reductase II: fabK.
* trans-Dec-2-enoyl-[acp] <=> cis-Dec-3-enoyl-[acp] (R07639, EC 5.3.3.14). Catalysed by trans-2-decenoyl-[acyl-carrier protein] isomerase: SPNOXC04020.

Compounds on the reference map, across all species
Acetyl-CoA; Malonyl-CoA; Palmitoyl-CoA; Acyl-[acyl-carrier protein]; Acyl-carrier protein; Hexadecanoic acid; Malonate; Long-chain fatty acid; 3-Oxoacyl-[acyl-carrier protein]; trans-2,3-Dehydroacyl-[acyl-carrier protein]; (9Z)-Octadecenoic acid; Oleoyl-[acyl-carrier protein]; Malonyl-[acyl-carrier protein]; (3R)-3-Hydroxyacyl-[acyl-carrier protein]; Octadecanoic acid; Decanoic acid; Dodecanoic acid; Long-chain acyl-CoA; Acetyl-[acyl-carrier protein]; Octadecanoyl-[acyl-carrier protein]; cis-Dec-3-enoyl-[acp]; But-2-enoyl-[acyl-carrier protein]; (3R)-3-Hydroxybutanoyl-[acyl-carrier protein]; (3R)-3-Hydroxydecanoyl-[acyl-carrier protein]; (3R)-3-Hydroxyoctanoyl-[acyl-carrier protein]; (3R)-3-Hydroxypalmitoyl-[acyl-carrier protein]; (3R)-3-Hydroxytetradecanoyl-[acyl-carrier protein]; Dodecanoyl-[acyl-carrier protein]; Acetoacetyl-[acp]; Butyryl-[acp]; 3-Oxohexanoyl-[acp]; (3R)-3-Hydroxyhexanoyl-[acyl-carrier protein]; trans-Hex-2-enoyl-[acp]; Hexanoyl-[acp]; 3-Oxooctanoyl-[acp]; trans-Oct-2-enoyl-[acp]; Octanoyl-[acp]; 3-Oxodecanoyl-[acp]; trans-Dec-2-enoyl-[acp]; Decanoyl-[acp]; 3-Oxododecanoyl-[acp]; (3R)-3-Hydroxydodecanoyl-[acyl-carrier protein]; trans-Dodec-2-enoyl-[acp]; 3-Oxotetradecanoyl-[acp]; trans-Tetradec-2-enoyl-[acp]; Tetradecanoyl-[acp]; 3-Oxohexadecanoyl-[acp]; trans-Hexadec-2-enoyl-[acp]; Hexadecanoyl-[acp]; Octanoic acid; Tetradecanoic acid; (9Z)-Hexadecenoic acid; 3-Oxostearoyl-[acp]; (3R)-3-Hydroxyoctadecanoyl-[acyl-carrier protein]; (2E)-Octadecenoyl-[acp]; Hexadecenoyl-[acyl-carrier protein]; Long-chain acyl-[acyl-carrier protein]; n-7 Unsaturated acyl-[acyl-carrier protein]

Modules complete in this genome
* Fatty acid biosynthesis, initiation (M00082)
* Fatty acid biosynthesis, elongation (M00083)

Related pathways
* Citrate cycle (TCA cycle); Glycerolipid metabolism; Glycerophospholipid metabolism; Pyruvate metabolism; Lipoic acid metabolism
